EMBL GEMs Aerococcus viridans CCUG4311: Membrane Lipid Metabolism
Organism: Aerococcus viridans CCUG4311
36 reactions and 6 genes.
The model file names no subsystems; reactions are grouped by the subsystem or pathway that their identifiers have in BiGG, VMH, KEGG or MetaCyc, so a group may be only a fragment of its pathway.

reaction | equation | compartment | EC | gene rule | PMID
ACACT5r: Acetyl-CoA C-acyltransferase (decanoyl-CoA) (r) | 3-Oxododecanoyl-CoA + CoA => Acetyl-CoA + Decanoyl-CoA (n-C10:0CoA) | cytosol | 2.3.1.9 | AWM76_RS09535 [WP_003143259_1] or AWM76_RS09210 [WP_039934675_1] | -
ACACT1r: Acetyl-CoA C-acetyltransferase | 2 Acetyl-CoA <=> Acetoacetyl-CoA + CoA | cytosol | 2.3.1.9 | AWM76_RS09535 [WP_003143259_1] or AWM76_RS09210 [WP_039934675_1] | -
HACD1: 3-hydroxyacyl-CoA dehydrogenase (acetoacetyl-CoA) | Acetoacetyl-CoA + H+ + NADH <=> (S)-3-Hydroxybutanoyl-CoA + NAD+ | cytosol | 1.1.1.35 | fadB [WP_039934670_1] | -
ECOAH1: 3-hydroxyacyl-CoA dehydratase (3-hydroxybutanoyl-CoA) | (S)-3-Hydroxybutanoyl-CoA <=> Crotonoyl-CoA + H2O | cytosol | 4.2.1.55 | fadB [WP_039934670_1] | -
ACACT2r: Acetyl-CoA C-acyltransferase (butanoyl-CoA) (r) | Acetyl-CoA + Butanoyl-CoA <=> 3-Oxohexanoyl-CoA + CoA | cytosol | 2.3.1.9 | AWM76_RS09535 [WP_003143259_1] or AWM76_RS09210 [WP_039934675_1] | -
HACD2: 3-hydroxyacyl-CoA dehydrogenase (3-oxohexanoyl-CoA) | 3-Oxohexanoyl-CoA + H+ + NADH <=> (S)-3-Hydroxyhexanoyl-CoA + NAD+ | cytosol | 1.1.1.35 | fadB [WP_039934670_1] | -
ECOAH2: 3-hydroxyacyl-CoA dehydratase (3-hydroxyhexanoyl-CoA) | (S)-3-Hydroxyhexanoyl-CoA <=> H2O + Trans-Hex-2-enoyl-CoA | cytosol | 4.2.1.74 | fadB [WP_039934670_1] | -
ACOAD2f: Acyl-CoA dehydrogenase (hexanoyl-CoA) | FAD + Hexanoyl-CoA (n-C6:0CoA) <=> FADH2 + Trans-Hex-2-enoyl-CoA | cytosol | 1.3.99.3 | - | -
ACACT3r: Acetyl-CoA C-acyltransferase (hexanoyl-CoA) (r) | Acetyl-CoA + Hexanoyl-CoA (n-C6:0CoA) <=> 3-Oxooctanoyl-CoA + CoA | cytosol | 2.3.1.9 | AWM76_RS09535 [WP_003143259_1] or AWM76_RS09210 [WP_039934675_1] | -
HACD3: 3-hydroxyacyl-CoA dehydrogenase (3-oxooctanoyl-CoA) | 3-Oxooctanoyl-CoA + H+ + NADH <=> (S)-3-Hydroxyoctanoyl-CoA + NAD+ | cytosol | 1.1.1.35 | fadB [WP_039934670_1] | -
ECOAH3: 3-hydroxyacyl-CoA dehydratase (3-hydroxyoctanoyl-CoA) | (S)-3-Hydroxyoctanoyl-CoA <=> H2O + Trans-Oct-2-enoyl-CoA | cytosol | 4.2.1.74 | fadB [WP_039934670_1] | -
ACOAD3f: Acyl-CoA dehydrogenase (octanoyl-CoA) | FAD + Octanoyl-CoA (n-C8:0CoA) <=> FADH2 + Trans-Oct-2-enoyl-CoA | cytosol | 1.3.99.3 | - | -
ACACT4r: Acetyl-CoA C-acyltransferase (octanoyl-CoA) (r) | Acetyl-CoA + Octanoyl-CoA (n-C8:0CoA) <=> 3-Oxodecanoyl-CoA + CoA | cytosol | 2.3.1.9 | AWM76_RS09535 [WP_003143259_1] or AWM76_RS09210 [WP_039934675_1] | -
HACD4: 3-hydroxyacyl-CoA dehydrogenase (3-oxodecanoyl-CoA) | 3-Oxodecanoyl-CoA + H+ + NADH <=> (S)-3-Hydroxydecanoyl-CoA + NAD+ | cytosol | 1.1.1.35 | fadB [WP_039934670_1] | -
ECOAH4: 3-hydroxyacyl-CoA dehydratase (3-hydroxydecanoyl-CoA) | (S)-3-Hydroxydecanoyl-CoA <=> Trans-Dec-2-enoyl-CoA + H2O | cytosol | 4.2.1.74 | fadB [WP_039934670_1] | -
ACOAD4f: Acyl-CoA dehydrogenase (decanoyl-CoA) | Decanoyl-CoA (n-C10:0CoA) + FAD <=> Trans-Dec-2-enoyl-CoA + FADH2 | cytosol | 1.3.99.3 | - | -
ACACT6r: Acetyl-CoA C-acyltransferase (dodecanoyl-CoA) (r) | Acetyl-CoA + Dodecanoyl-CoA (n-C12:0CoA) <=> 3-Oxotetradecanoyl-CoA + CoA | cytosol | 2.3.1.9 | AWM76_RS09535 [WP_003143259_1] or AWM76_RS09210 [WP_039934675_1] | -
HACD6: 3-hydroxyacyl-CoA dehydrogenase (3-oxotetradecanoyl-CoA) | 3-Oxotetradecanoyl-CoA + H+ + NADH <=> (S)-3-Hydroxytetradecanoyl-CoA + NAD+ | cytosol | 1.1.1.35 | fadB [WP_039934670_1] | -
ECOAH6: 3-hydroxyacyl-CoA dehydratase (3-hydroxytetradecanoyl-CoA) | (S)-3-Hydroxytetradecanoyl-CoA <=> H2O + Trans-Tetradec-2-enoyl-CoA | cytosol | 4.2.1.74 | fadB [WP_039934670_1] | -
ACOAD6f: Acyl-CoA dehydrogenase (tetradecanoyl-CoA) | FAD + Tetradecanoyl-CoA (n-C14:0CoA) <=> FADH2 + Trans-Tetradec-2-enoyl-CoA | cytosol | 1.3.99.3 | - | -
ACACT7r: Acetyl-CoA C-acyltransferase (tetradecanoyl-CoA) (r) | Acetyl-CoA + Tetradecanoyl-CoA (n-C14:0CoA) <=> 3-Oxohexadecanoyl-CoA + CoA | cytosol | 2.3.1.9 | AWM76_RS09535 [WP_003143259_1] or AWM76_RS09210 [WP_039934675_1] | -
HACD7: 3-hydroxyacyl-CoA dehydrogenase (3-oxohexadecanoyl-CoA) | 3-Oxohexadecanoyl-CoA + H+ + NADH <=> (S)-3-Hydroxyhexadecanoyl-CoA + NAD+ | cytosol | 1.1.1.35 | fadB [WP_039934670_1] | -
ECOAH7: 3-hydroxyacyl-CoA dehydratase (3-hydroxyhexadecanoyl-CoA) | (S)-3-Hydroxyhexadecanoyl-CoA <=> H2O + Trans-Hexadec-2-enoyl-CoA | cytosol | 4.2.1.74 | fadB [WP_039934670_1] | -
CTECOAI7: 3-cis-2-trans-enoyl-CoA isomerase | Hexadecenoyl-CoA (n-C16:1CoA) <=> Trans-Hexadec-2-enoyl-CoA | cytosol | 5.3.3.8 | - | -
HACD7i: 3-hydroxyacyl-CoA dehydrogenase (3-oxohexadecanoyl-CoA) | (S)-3-Hydroxyhexadecanoyl-CoA + NAD+ => 3-Oxohexadecanoyl-CoA + H+ + NADH | cytosol | 1.1.1.35 | - | -
ACACT8r: Acetyl-CoA acyltransferase (hexadecanoyl-CoA), (r) | 3-Oxooctadecanoyl-CoA + CoA <=> Acetyl-CoA + Palmitoyl-CoA (n-C16:0CoA) | cytosol | - | AWM76_RS09535 [WP_003143259_1] | -
ACCOAC: Acetyl-CoA carboxylase | Acetyl-CoA + ATP + Bicarbonate => ADP + H+ + Malonyl-CoA + Phosphate | cytosol | 6.4.1.2 | - | -
MCOATA: Malonyl-CoA-ACP transacylase | Acyl carrier protein + Malonyl-CoA <=> CoA + Malonyl-[acyl-carrier protein] | cytosol | 2.3.1.86 | fabD [WP_003142772_1] or (fabD [WP_003142772_1] and AWM76_RS06990 [WP_004262367_1]) | -
KAS14: Beta-ketoacyl-ACP synthase | Acetyl-ACP + H+ + Malonyl-[acyl-carrier protein] => Acyl carrier protein + Acetoacetyl-ACP + CO2 | cytosol | 2.3.1.86 | fabF [WP_003142769_1] | -
ACOATA: Acetyl-CoA ACP transacylase | Acyl carrier protein + Acetyl-CoA <=> Acetyl-ACP + CoA | cytosol | 2.3.1.86 | - | -
ACOAD5f: Acyl-CoA dehydrogenase (dodecanoyl-CoA) | Dodecanoyl-CoA (n-C12:0CoA) + FAD => Trans-Dodec-2-enoyl-CoA + FADH2 | cytosol | 1.3.99.3 | - | -
ECOAH5: 3-hydroxyacyl-CoA dehydratase (3-hydroxydodecanoyl-CoA) | (S)-3-Hydroxydodecanoyl-CoA <=> Trans-Dodec-2-enoyl-CoA + H2O | cytosol | 4.2.1.74 | fadB [WP_039934670_1] | -
ACOAD8f: Acyl-CoA dehydrogenase (octadecanoyl-CoA) | FAD + Stearoyl-CoA (n-C18:0CoA) <=> FADH2 + Trans-Octadec-2-enoyl-CoA | cytosol | - | - | -
ECOAH8: 3-hydroxyacyl-CoA dehydratase (3-hydroxyoctadecanoyl-CoA) | (S)-3-Hydroxyoctadecanoyl-CoA <=> H2O + Trans-Octadec-2-enoyl-CoA | cytosol | 4.2.1.134 | - | -
HACD5: 3-hydroxyacyl-CoA dehydrogenase (3-oxododecanoyl-CoA) | 3-Oxododecanoyl-CoA + H+ + NADH <=> (S)-3-Hydroxydodecanoyl-CoA + NAD+ | cytosol | 1.1.1.35 | fadB [WP_039934670_1] | -
HACD8: 3-hydroxyacyl-CoA dehydrogenase (3-oxooctadecanoyl-CoA), peroxisomal | 3-Oxooctadecanoyl-CoA + H+ + NADH <=> (S)-3-Hydroxyoctadecanoyl-CoA + NAD+ | cytosol | 1.1.1.35 | - | -